One subsystem of bin24.fa_assembly.RAST.mdl (vicru93/Community-scale-metabolic-modelling-in-AD), a genome-scale metabolic model of an organism or community that the file does not name: 6 reactions and 12 genes.
The model file names no subsystems; reactions are grouped by the subsystem or pathway that their identifiers have in BiGG, VMH, KEGG or MetaCyc, so a group may be only a fragment of its pathway.

reaction | equation | compartment | EC | gene rule | PMID
3-oxo-glutaryl-[acp] methyl ester synthase | Malonyl-acyl-carrierprotein- + Malonyl-acp-methyl-ester ⇌ CO2 + ACP + 3-Ketoglutaryl-ACP-methyl-ester | cytosol | - | bin24.fa_assembly.RAST.CDS.832_mRNA and bin24.fa_assembly.RAST.CDS.832 | -
3-oxo-glutaryl-[acp] methyl ester reductase | NADPH + H+ + 3-Ketoglutaryl-ACP-methyl-ester ⇌ NADP + 3-Hydroxyglutaryl-ACP-methyl-ester | cytosol | 1.1.1.100 | bin24.fa_assembly.RAST.CDS.831 | -
RXN-11477 | 3-Hydroxyglutaryl-ACP-methyl-ester → H2O + Enoylglutaryl-ACP-methyl-esters | cytosol | 4.2.1.59 | bin24.fa_assembly.RAST.CDS.833 and bin24.fa_assembly.RAST.CDS.833_mRNA and bin24.fa_assembly.RAST.CDS.385 and bin24.fa_assembly.RAST.CDS.385_mRNA | -
3-oxo-pimeloyl-[acp] methyl ester reductase | NADPH + H+ + 3-Ketopimeloyl-ACP-methyl-esters ⇌ NADP + 3-hydroxypimeloyl-ACP-methyl-esters | cytosol | 1.1.1.100 | (bin24.fa_assembly.RAST.CDS.569 and bin24.fa_assembly.RAST.CDS.235_mRNA and bin24.fa_assembly.RAST.CDS.569_mRNA and bin24.fa_assembly.RAST.CDS.235) or bin24.fa_assembly.RAST.CDS.831 | -
RXN-11481 | 3-hydroxypimeloyl-ACP-methyl-esters → H2O + Enoylpimeloyl-ACP-methyl-esters | cytosol | 4.2.1.59 | bin24.fa_assembly.RAST.CDS.833 and bin24.fa_assembly.RAST.CDS.833_mRNA and bin24.fa_assembly.RAST.CDS.385 and bin24.fa_assembly.RAST.CDS.385_mRNA | -
RXN-11482 | NADPH + H+ + Enoylpimeloyl-ACP-methyl-esters ⇌ NADP + O-[S-(6-methoxycarbonylhexanoyl)pantetheine-4'-phosphoryl]-L-serine(1-) residue | cytosol | 1.3.1.10 | bin24.fa_assembly.RAST.CDS.829 | -

Subsystem: biotin biosynthesis I